Reactions with no subsystem in Yarrowia lipolytica (part 2 of 4)
Subsystem of v4.1.2 (Halion1/dFBA-Y.lipo), a genome-scale metabolic model of Yarrowia lipolytica. It holds 668 reactions and 183 genes.

- H+ [vacuole] + L-leucine [cytoplasm] → H+ [cytoplasm] + L-leucine [vacuole]. L-leucine transport, vacuoluar, encoded by YALI0F30063g. PMID 11274162. Reaction included due to orthology and bidirectional BLAST with S. cerevisiae gene, added by getModelFromHomology
- H+ [extracellular] + L-lysine [extracellular] ⇌ H+ [cytoplasm] + L-lysine [cytoplasm]. L-lysine transport, encoded by YALI0B09537g or YALI0B16522g or YALI0B19338g or YALI0B19492g or YALI0B19800g or YALI0C09889g or YALI0C17237g or YALI0E10219g or YALI0F19866g. Reaction included due to orthology with S. cerevisiae gene, added by getModelFromHomology
- L-lysine [cytoplasm] → L-lysine [mitochondrion]. lysine transport, no gene assigned. Modeling reaction required for intercellular transport, gene unknown
- H+ [extracellular] + L-methionine [extracellular] ⇌ H+ [cytoplasm] + L-methionine [cytoplasm]. L-methionine transport, encoded by YALI0B16522g or YALI0B19492g or YALI0B19800g or YALI0C09889g or YALI0C17237g or YALI0E10219g or YALI0F19866g or YALI0F25795g. Reaction included due to orthology and bidirectional BLAST with S. cerevisiae gene, added by getModelFromHomology
- H+ [extracellular] + L-phenylalanine [extracellular] ⇌ H+ [cytoplasm] + L-phenylalanine [cytoplasm]. L-phenylalanine transport, encoded by YALI0B16522g or YALI0B19492g or YALI0B19800g or YALI0C09889g or YALI0C17237g or YALI0E10219g or YALI0F19866g. Reaction included due to orthology and bidirectional BLAST with S. cerevisiae gene, added by getModelFromHomology
- L-phenylalanine [cytoplasm] → L-phenylalanine [mitochondrion]. phenylalanine transport, no gene assigned. Modeling reaction required for intercellular transport, gene unknown
- H+ [extracellular] + L-proline [extracellular] ⇌ H+ [cytoplasm] + L-proline [cytoplasm]. L-proline transport, encoded by YALI0B09537g or YALI0B16522g or YALI0B19492g or YALI0B19800g or YALI0C09889g or YALI0C17237g or YALI0D15422g or YALI0E10219g or YALI0F19866g. Reaction included due to orthology and bidirectional BLAST with S. cerevisiae gene, added by getModelFromHomology
- L-proline [cytoplasm] ⇌ L-proline [mitochondrion]. L-proline transport, no gene assigned. Modeling reaction required for intercellular transport, gene unknown
- H+ [extracellular] + L-serine [extracellular] ⇌ H+ [cytoplasm] + L-serine [cytoplasm]. L-serine transport, encoded by YALI0B16522g or YALI0B19492g or YALI0B19800g or YALI0C00451g or YALI0C09889g or YALI0C17237g or YALI0D15422g or YALI0E10219g or YALI0E20713g or YALI0F19866g. Reaction included due to orthology with S. cerevisiae gene, added by getModelFromHomology
- L-serine [cytoplasm] ⇌ L-serine [endoplasmic reticulum]. L-serine transport, no gene assigned. Modeling reaction required for intercellular transport, gene unknown
- L-serine [cytoplasm] ⇌ L-serine [mitochondrion]. serine transport, no gene assigned. Modeling reaction required for intercellular transport, gene unknown
- L-serine [cytoplasm] ⇌ L-serine [endoplasmic reticulum membrane]. L-serine transport, cytoplasm-ER membrane, no gene assigned. Modeling reaction required for intercellular transport, gene unknown
- H+ [extracellular] + L-threonine [extracellular] ⇌ H+ [cytoplasm] + L-threonine [cytoplasm]. L-threonine transport, encoded by YALI0B16522g or YALI0B19492g or YALI0B19800g or YALI0C09889g or YALI0C17237g or YALI0E10219g or YALI0F19866g. PMID 9489675. Reaction included due to orthology and bidirectional BLAST with S. cerevisiae gene, added by getModelFromHomology
- L-threonine [cytoplasm] → L-threonine [mitochondrion]. threonine transport, no gene assigned. Modeling reaction required for intercellular transport, gene unknown
- H+ [extracellular] + L-tryptophan [extracellular] ⇌ H+ [cytoplasm] + L-tryptophan [cytoplasm]. L-tryptophan transport, encoded by YALI0B16522g or YALI0B19492g or YALI0B19800g or YALI0C09889g or YALI0C17237g or YALI0E10219g or YALI0F19866g. PMID 9573211. Reaction included due to orthology and bidirectional BLAST with S. cerevisiae gene, added by getModelFromHomology
- L-tryptophan [cytoplasm] → L-tryptophan [mitochondrion]. tryptophan transport, no gene assigned. Modeling reaction required for intercellular transport, gene unknown
- H+ [extracellular] + L-tyrosine [extracellular] ⇌ H+ [cytoplasm] + L-tyrosine [cytoplasm]. L-tyrosine transport, encoded by YALI0B16522g or YALI0B19492g or YALI0B19800g or YALI0C09889g or YALI0C17237g or YALI0E10219g or YALI0F19866g. Reaction included due to orthology and bidirectional BLAST with S. cerevisiae gene, added by getModelFromHomology
- H+ [vacuole] + L-tyrosine [cytoplasm] → H+ [cytoplasm] + L-tyrosine [vacuole]. L-tyrosine transport, encoded by YALI0F30063g. PMID 15572352. Reaction included due to orthology and bidirectional BLAST with S. cerevisiae gene, added by getModelFromHomology
- L-tyrosine [cytoplasm] → L-tyrosine [mitochondrion]. tyrosine transport, no gene assigned. Modeling reaction required for intercellular transport, gene unknown
- L-tyrosine [cytoplasm] ⇌ L-tyrosine [peroxisome]. tyrosine transport, no gene assigned. Modeling reaction required for intercellular transport, gene unknown
- H+ [extracellular] + L-valine [extracellular] ⇌ H+ [cytoplasm] + L-valine [cytoplasm]. L-valine transport, encoded by YALI0B16522g or YALI0B19492g or YALI0B19800g or YALI0C09889g or YALI0C17237g or YALI0E10219g or YALI0F19866g. Reaction included due to orthology and bidirectional BLAST with S. cerevisiae gene, added by getModelFromHomology
- L-valine [cytoplasm] ⇌ L-valine [mitochondrion]. valine transport, no gene assigned. Modeling reaction required for intercellular transport, gene unknown
- lanosterol [extracellular] ⇌ lanosterol [cytoplasm]. lanosterol transport, encoded by YALI0E14729g or YALI0F17996g or YALI0D25828g or YALI0B02544g or YALI0C20265g or YALI0B12980g. PMID 12077145. Reaction curated in iYali4.0
- lanosterol [cytoplasm] ⇌ lanosterol [endoplasmic reticulum membrane]. lanosterol transport, cytoplasm-ER membrane, no gene assigned. Modeling reaction required for intercellular transport, gene unknown
- lanosterol [endoplasmic reticulum membrane] ⇌ lanosterol [lipid particle]. lanosterol transport, ER membrane-lipid particle, no gene assigned. Modeling reaction required for intercellular transport, gene unknown
- H+ [extracellular] + maltose [extracellular] → H+ [cytoplasm] + maltose [cytoplasm]. maltose transport, encoded by YALI0A14212g or YALI0B00396g. PMID 7483839. Reaction included due to orthology with S. cerevisiae gene, added by getModelFromHomology
- NAD [cytoplasm] → NAD [mitochondrion]. NAD transport, encoded by YALI0E16478g. PMID 16291748, 9169870. Reaction included due to orthology and bidirectional BLAST with S. cerevisiae gene, added by getModelFromHomology
- dAMP [mitochondrion] + NAD [cytoplasm] → dAMP [cytoplasm] + NAD [mitochondrion]. NAD transport, encoded by YALI0E16478g. PMID 16291748. Reaction included due to orthology and bidirectional BLAST with S. cerevisiae gene, added by getModelFromHomology
- ATP + dAMP ⇌ ADP + dADP in the cytoplasm. deoxyadenylate kinase, encoded by YALI0F09339g. Identified by MENECO to produce biomass components
- dADP [cytoplasm] ⇌ dADP [nucleus]. dADP transport, no gene assigned. Modeling reaction required for intercellular transport, gene unknown
- AMP [mitochondrion] + NAD [cytoplasm] → AMP [cytoplasm] + NAD [mitochondrion]. NAD transport, encoded by YALI0E16478g. PMID 16291748. Reaction included due to orthology and bidirectional BLAST with S. cerevisiae gene, added by getModelFromHomology
- dGMP [mitochondrion] + NAD [cytoplasm] → dGMP [cytoplasm] + NAD [mitochondrion]. NAD transport, encoded by YALI0E16478g. PMID 16291748. Reaction included due to orthology and bidirectional BLAST with S. cerevisiae gene, added by getModelFromHomology
- nicotinate [extracellular] ⇌ nicotinate [cytoplasm]. nicotinate transport, encoded by YALI0F21109g or YALI0E27247g or YALI0F19536g or YALI0C08569g or YALI0D10043g or YALI0F28193g or YALI0E20273g or YALI0D12100g or YALI0C02783g or YALI0E20471g or YALI0F05984g or YALI0F28369g. PMID 10869563. Reaction curated in iYali4.0
- H+ [cytoplasm] + ornithine [mitochondrion] → H+ [mitochondrion] + ornithine [cytoplasm]. ornithine transport, encoded by YALI0D06798g or YALI0A20988g. PMID 10428783. Identified by MENECO to produce biomass components
- H+ [extracellular] + ornithine [extracellular] ⇌ H+ [cytoplasm] + ornithine [cytoplasm]. orntithine transport, encoded by YALI0B16522g or YALI0B19338g or YALI0B19492g or YALI0B19800g or YALI0C00451g or YALI0C09889g or YALI0C17237g or YALI0E10219g or YALI0F19866g. Reaction included due to orthology with S. cerevisiae gene, added by getModelFromHomology
- H+ [cytoplasm] + oxaloacetate [cytoplasm] → H+ [mitochondrion] + oxaloacetate [mitochondrion]. oxaloacetate transport, encoded by YALI0E04048g. Reaction included due to orthology and bidirectional BLAST with S. cerevisiae gene, added by getModelFromHomology
- H+ [extracellular] + (R)-pantothenate [extracellular] ⇌ (R)-pantothenate [cytoplasm] + H+ [cytoplasm]. pantothenate transport, encoded by YALI0F06842g. Reaction included due to bidirectional BLAST with S. cerevisiae gene, added by getModelFromHomology
- pentaprenyl diphosphate [cytoplasm] ⇌ pentaprenyl diphosphate [mitochondrion]. pentaprenyl diphosphate transport, no gene assigned. PMID 11583838. Modeling reaction required for intercellular transport, gene unknown
- H+ [extracellular] + phosphate [extracellular] ⇌ H+ [cytoplasm] + phosphate [cytoplasm]. phosphate transport, encoded by YALI0A15125g or YALI0A21307g or YALI0E23859g or YALI0E31064g. Reaction included due to orthology and bidirectional BLAST with S. cerevisiae gene, added by getModelFromHomology
- H+ [cytoplasm] + phosphate [cytoplasm] → H+ [mitochondrion] + phosphate [mitochondrion]. phosphate transport, encoded by YALI0C05753g or YALI0F14223g. Reaction included due to orthology with S. cerevisiae gene, added by getModelFromHomology
- H+ [extracellular] + potassium [extracellular] ⇌ H+ [cytoplasm] + potassium [cytoplasm]. potassium transport, encoded by YALI0B17864g. PMID 3043197. Reaction included due to orthology and bidirectional BLAST with S. cerevisiae gene, added by getModelFromHomology
- H+ [cytoplasm] + putrescine [extracellular] ⇌ H+ [extracellular] + putrescine [cytoplasm]. putrescine transport, encoded by YALI0A15576g or YALI0F07062g. PMID 9920864. Reaction included due to orthology with S. cerevisiae gene, added by getModelFromHomology
- H+ [vacuole] + putrescine [cytoplasm] ⇌ H+ [cytoplasm] + putrescine [vacuole]. putrescine transport, encoded by YALI0A15576g or YALI0F07062g. PMID 11171066. Reaction included due to orthology with S. cerevisiae gene, added by getModelFromHomology
- H+ [extracellular] + pyridoxine [extracellular] ⇌ H+ [cytoplasm] + pyridoxine [cytoplasm]. pyridoxine symport, encoded by YALI0D07392g. PMID 12649274. Reaction included due to orthology with S. cerevisiae gene, added by getModelFromHomology
- H+ [extracellular] + S-adenosyl-L-methionine [extracellular] → H+ [cytoplasm] + S-adenosyl-L-methionine [cytoplasm]. S-adenosyl-L-methionine transport, encoded by YALI0B16522g or YALI0B19492g or YALI0B19800g or YALI0C09889g or YALI0C17237g or YALI0E10219g or YALI0F19866g. Reaction included due to bidirectional BLAST with S. cerevisiae gene, added by getModelFromHomology
- 2-(3-amino-3-carboxypropyl)-L-histidine + S-adenosyl-L-methionine → 2-[3-carboxy-3-(methylammonio)propyl]-L-histidine + H+ + S-adenosyl-L-homocysteine in the cytoplasm. diphthine synthase (EC 2.1.1.314), encoded by YALI0F17138g. PMID 1508200. Reaction included due to orthology and bidirectional BLAST with S. cerevisiae gene, added by getModelFromHomology
- nicotinamide + S-adenosyl-L-methionine → 1-methylnicotinamide + S-adenosyl-L-homocysteine in the cytoplasm. nicotinamide N-methyltransferase (EC 2.1.1.-), encoded by YALI0A09636g. PMID 12736687. Reaction included due to orthology and bidirectional BLAST with S. cerevisiae gene, added by getModelFromHomology
- S-adenosyl-L-methionine [cytoplasm] ⇌ S-adenosyl-L-methionine [mitochondrion]. S-adenosyl-L-methionine transport, encoded by YALI0C19195g. PMID 14609944. Reaction included due to orthology and bidirectional BLAST with S. cerevisiae gene, added by getModelFromHomology
- S-adenosyl-L-methionine [cytoplasm] ⇌ S-adenosyl-L-methionine [endoplasmic reticulum membrane]. S-adenosyl-L-methionine transport, cytoplasm-ER membrane, no gene assigned. Modeling reaction required for intercellular transport, gene unknown
- H+ [extracellular] + S-methyl-L-methionine [extracellular] → H+ [cytoplasm] + S-methyl-L-methionine [cytoplasm]. S-methylmethionine permease, encoded by YALI0B16522g or YALI0B19800g or YALI0C09889g. Reaction included due to bidirectional BLAST with S. cerevisiae gene, added by getModelFromHomology
- H+ [extracellular] + sodium [cytoplasm] ⇌ H+ [cytoplasm] + sodium [extracellular]. sodium proton antiporter, encoded by YALI0C00759g or YALI0E02156g. Reaction included due to orthology with S. cerevisiae gene, added by getModelFromHomology
- H+ [cytoplasm] + spermidine [extracellular] ⇌ H+ [extracellular] + spermidine [cytoplasm]. spermidine transport, encoded by YALI0A15576g or YALI0B04202g or YALI0B16522g or YALI0B19492g or YALI0B19800g or YALI0C07678g or YALI0C09889g or YALI0C15807g or YALI0C17237g or YALI0E10219g or YALI0F07062g or YALI0F19866g. PMID 17218313, 9920864. Reaction included due to orthology with S. cerevisiae gene, added by getModelFromHomology
- H2O [cytoplasm] + spermidine [cytoplasm] + ubiquinone-6 [mitochondrion] → 4-aminobutanal [cytoplasm] + trimethylenediamine [cytoplasm] + ubiquinol-6 [mitochondrion]. deoxyhypusine synthase, cytosolic/mitochondrial (EC 2.5.1.46), encoded by YALI0B00726g. Reaction included due to orthology and bidirectional BLAST with S. cerevisiae gene, added by getModelFromHomology
- 4-aminobutanal [cytoplasm] ⇌ 4-aminobutanal [mitochondrion]. 4-aminobutanal transport, no gene assigned. Modeling reaction required for intercellular transport, gene unknown
- H+ [vacuole] + spermidine [cytoplasm] ⇌ H+ [cytoplasm] + spermidine [vacuole]. spermidine transport, encoded by YALI0A15576g or YALI0F07062g. PMID 11171066. Reaction included due to orthology with S. cerevisiae gene, added by getModelFromHomology
- H+ [cytoplasm] + spermine [extracellular] ⇌ H+ [extracellular] + spermine [cytoplasm]. spermine transport, encoded by YALI0A15576g or YALI0B21142g or YALI0F07062g. PMID 9920864. Reaction included due to orthology with S. cerevisiae gene, added by getModelFromHomology
- H+ [vacuole] + spermine [cytoplasm] ⇌ H+ [cytoplasm] + spermine [vacuole]. spermine transport, encoded by YALI0A15576g or YALI0B21142g or YALI0F07062g. PMID 11171066. Reaction included due to orthology with S. cerevisiae gene, added by getModelFromHomology
- sulphate [extracellular] → sulphate [cytoplasm]. sulfate uniport, encoded by YALI0B17930g. Reaction included due to orthology and bidirectional BLAST with S. cerevisiae gene, added by getModelFromHomology
- taurine [cytoplasm] ⇌ taurine [extracellular]. taurine transport, no gene assigned. PMID 8293962. Modeling reaction required for intercellular transport, gene unknown
- TDP [cytoplasm] → TDP [mitochondrion]. thiamine diphosphate transport, encoded by YALI0F20262g. PMID 12411483. Reaction included due to orthology with S. cerevisiae gene, added by getModelFromHomology
- H+ [extracellular] + thiamine [extracellular] → H+ [cytoplasm] + thiamine [cytoplasm]. thiamine transport, encoded by YALI0D19756g. Reaction curated in iYali4.0
- UDP-D-galactose [cytoplasm] → UDP-D-galactose [Golgi]. UDPgalactose transport, encoded by YALI0E22957g. PMID 11284009. Reaction included due to orthology with S. cerevisiae gene, added by getModelFromHomology
- H+ [extracellular] + uracil [extracellular] → H+ [cytoplasm] + uracil [cytoplasm]. uracil transport, encoded by YALI0D05621g. Reaction included due to orthology and bidirectional BLAST with S. cerevisiae gene, added by getModelFromHomology
- ribose-5-phosphate + uracil ⇌ H2O + pseudouridine 5'-phosphate in the cytoplasm. yUMP synthetase (EC 5.4.99.-, 5.4.99.25, 5.4.99.44, 5.4.99.45), encoded by YALI0C12749g or YALI0D25234g or YALI0F18216g.
- 2 H+ [extracellular] + urea [extracellular] ⇌ 2 H+ [cytoplasm] + urea [cytoplasm]. urea transport, encoded by YALI0B04202g or YALI0C15807g. Reaction included due to orthology and bidirectional BLAST with S. cerevisiae gene, added by getModelFromHomology
- H+ [extracellular] + uridine [extracellular] → H+ [cytoplasm] + uridine [cytoplasm]. uridine transport, encoded by YALI0D05621g. PMID 10827169. Reaction included due to orthology and bidirectional BLAST with S. cerevisiae gene, added by getModelFromHomology
- FMN [mitochondrion] + H+ [cytoplasm] + UMP [mitochondrion] + UTP [cytoplasm] → FMN [cytoplasm] + H+ [mitochondrion] + UMP [cytoplasm] + UTP [mitochondrion]. UTP transport, encoded by YALI0F05500g. PMID 16844075. Reaction included due to orthology and bidirectional BLAST with S. cerevisiae gene, added by getModelFromHomology
- UMP [cytoplasm] ⇌ UMP [nucleus]. UMP transport, no gene assigned. Modeling reaction required for intercellular transport, gene unknown
- 2 H+ [cytoplasm] + UMP [mitochondrion] + UTP [cytoplasm] → 2 H+ [mitochondrion] + UMP [cytoplasm] + UTP [mitochondrion]. UTP/UMP antiport, encoded by YALI0F05500g. PMID 16194150. Reaction included due to orthology and bidirectional BLAST with S. cerevisiae gene, added by getModelFromHomology
- H2O [extracellular] ⇌ H2O [cytoplasm]. water diffusion, encoded by YALI0F01210g. PMID 9765289. Reaction included due to bidirectional BLAST with S. cerevisiae gene, added by getModelFromHomology
- (1-3)-beta-D-glucan [cell envelope] ⇌ (1-3)-beta-D-glucan [cytoplasm]. (1-3)-beta-D-glucan transport, no gene assigned. Modeling reaction required for intercellular transport, gene unknown
- 1D-myo-inositol 1-phosphate [endoplasmic reticulum] ⇌ 1D-myo-inositol 1-phosphate [cytoplasm]. 1D-myo-inositol 1-phosphate transport, no gene assigned. Modeling reaction required for intercellular transport, gene unknown
- 7-phospho-2-dehydro-3-deoxy-D-arabino-heptonic acid [cytoplasm] ⇌ 7-phospho-2-dehydro-3-deoxy-D-arabino-heptonic acid [mitochondrion]. 2-dehydro-3-deoxy-D-arabino-heptonate7-phohsphate transport, no gene assigned. Modeling reaction required for intercellular transport, gene unknown
- 2-dehydropantoate [cytoplasm] ⇌ 2-dehydropantoate [mitochondrion]. 2-dehydropantoate transport, no gene assigned. Modeling reaction required for intercellular transport, gene unknown
- 2-isopropylmalate [cytoplasm] ⇌ 2-isopropylmalate [extracellular]. 2-isopropylmalate transport, no gene assigned. Modeling reaction required for intercellular transport, gene unknown
- 2-isopropylmalate [cytoplasm] ⇌ 2-isopropylmalate [mitochondrion]. 2-isopropylmalate transport, no gene assigned. Modeling reaction required for intercellular transport, gene unknown
- 2-methylbutanol [cytoplasm] ⇌ 2-methylbutanol [extracellular]. 2-methyl-1-butanol transport, no gene assigned. Modeling reaction required for intercellular transport, gene unknown
- 2-methylbutanol [cytoplasm] ⇌ 2-methylbutanol [mitochondrion]. 2-methyl-1-butanol transport, no gene assigned. Modeling reaction required for intercellular transport, gene unknown
- 2-methylbutanal [cytoplasm] ⇌ 2-methylbutanal [extracellular]. 2-methylbutanal transport, no gene assigned. Modeling reaction required for intercellular transport, gene unknown
- 2-methylbutanal [cytoplasm] ⇌ 2-methylbutanal [mitochondrion]. 2-methylbutanal transport, no gene assigned. Modeling reaction required for intercellular transport, gene unknown
- isobutyraldehyde [cytoplasm] ⇌ isobutyraldehyde [extracellular]. 2-methylpropanal transport, no gene assigned. Modeling reaction required for intercellular transport, gene unknown
- isobutyraldehyde [cytoplasm] ⇌ isobutyraldehyde [mitochondrion]. 2-methylpropanal transport, no gene assigned. Modeling reaction required for intercellular transport, gene unknown
- 2-oxobutanoate [cytoplasm] ⇌ 2-oxobutanoate [mitochondrion]. 2-oxobutanoate transporter, no gene assigned. Modeling reaction required for intercellular transport, gene unknown
- 2-phenylethanol [extracellular] ⇌ 2-phenylethanol [cytoplasm]. 2-phenylethanol transport, no gene assigned. Modeling reaction required for intercellular transport, gene unknown
- 2-phenylethanol [mitochondrion] ⇌ 2-phenylethanol [cytoplasm]. 2-phenylethanol transport, no gene assigned. Modeling reaction required for intercellular transport, gene unknown
- (2S)-2-isopropyl-3-oxosuccinate [cytoplasm] ⇌ (2S)-2-isopropyl-3-oxosuccinate [mitochondrion]. 3-carboxy-4-methyl-2-oxopentanoate transport, no gene assigned. Modeling reaction required for intercellular transport, gene unknown
- (S)-3-methyl-2-oxopentanoate [cytoplasm] ⇌ (S)-3-methyl-2-oxopentanoate [mitochondrion]. 3-methyl-2-oxopentanoate transport, no gene assigned. Modeling reaction required for intercellular transport, gene unknown
- 3-methylbutanal [cytoplasm] ⇌ 3-methylbutanal [extracellular]. 3-methylbutanal transport, no gene assigned. Modeling reaction required for intercellular transport, gene unknown
- 3-methylbutanal [cytoplasm] ⇌ 3-methylbutanal [mitochondrion]. 3-methylbutanal transport, no gene assigned. Modeling reaction required for intercellular transport, gene unknown
- 3-hexaprenyl-4-hydroxybenzoic acid [cytoplasm] ⇌ 3-hexaprenyl-4-hydroxybenzoic acid [mitochondrion]. 3-octaprenyl-4-hydroxybenzoate transport, no gene assigned. Modeling reaction required for intercellular transport, gene unknown
- 4-hydroxy-2-oxoglutarate [cytoplasm] ⇌ 4-hydroxy-2-oxoglutarate [mitochondrion]. 4-hydroxy-2-oxoglutarate transport, no gene assigned. Modeling reaction required for intercellular transport, gene unknown
- 4-hydroxy-2-oxoglutarate [cytoplasm] ⇌ 4-hydroxy-2-oxoglutarate [peroxisome]. 4-hydroxy-2-oxoglutarate transport, no gene assigned. Modeling reaction required for intercellular transport, gene unknown
- 4-hydroxybenzoate [cytoplasm] ⇌ 4-hydroxybenzoate [mitochondrion]. 4-hydroxybenzoate transport, no gene assigned. Modeling reaction required for intercellular transport, gene unknown
- 7,8-diaminononanoate [extracellular] ⇌ 7,8-diaminononanoate [cytoplasm]. 7,8-diaminononanoate transport, no gene assigned. Modeling reaction required for intercellular transport, gene unknown
- acetaldehyde [mitochondrion] ⇌ acetaldehyde [cytoplasm]. acetaldehyde transport, no gene assigned. Modeling reaction required for intercellular transport, gene unknown
- acetaldehyde [extracellular] ⇌ acetaldehyde [cytoplasm]. acetaldehyde transport, no gene assigned. Modeling reaction required for intercellular transport, gene unknown
- O-acetylcarnitine [peroxisome] → O-acetylcarnitine [cytoplasm]. acetylcarnitine transport, no gene assigned. Modeling reaction required for intercellular transport, gene unknown
- ADP [cytoplasm] ⇌ ADP [nucleus]. ADP transport, no gene assigned. Modeling reaction required for intercellular transport, gene unknown
- ADP [cytoplasm] ⇌ ADP [endoplasmic reticulum]. ADP transport, no gene assigned. Modeling reaction required for intercellular transport, gene unknown
- AMP [nucleus] ⇌ AMP [cytoplasm]. AMP transport, no gene assigned. Modeling reaction required for intercellular transport, gene unknown
- ATP [cytoplasm] ⇌ ATP [nucleus]. ATP diffusion, no gene assigned. Modeling reaction required for intercellular transport, gene unknown
- ATP [cytoplasm] ⇌ ATP [endoplasmic reticulum]. ATP transport, no gene assigned. Modeling reaction required for intercellular transport, gene unknown
- CO2 + H2O ⇌ H+ + bicarbonate in the mitochondrion. bicarbonate formation, no gene assigned. Manual curation
- H2O + CO2 ⇌ H+ + bicarbonate in the nucleus. bicarbonate formation, no gene assigned. Manual curation
- bicarbonate [cytoplasm] ⇌ bicarbonate [nucleus]. bicarbonate transport, no gene assigned. Modeling reaction required for intercellular transport, gene unknown
- CO2 + H2O ⇌ bicarbonate + H+ in the cytoplasm. bicarbonate formation, no gene assigned. Manual curation
- H2O + CO2 ⇌ H+ + bicarbonate in the extracellular. bicarbonate formation, no gene assigned. Manual curation
- ceramide-1 (C24) [Golgi] ⇌ ceramide-1 (C24) [endoplasmic reticulum]. ceramide transport, no gene assigned. Modeling reaction required for intercellular transport, gene unknown
- ceramide-1 (C24) + H+ + NADPH + oxygen → ceramide-2' (C24) + H2O + NADP(+) in the endoplasmic reticulum. ceramide-1 hydroxylase (24C) (EC 1.-.-.-), encoded by YALI0F12749g. PMID 18296751, 9368039. Reaction included due to orthology and bidirectional BLAST with S. cerevisiae gene, added by getModelFromHomology
- ceramide-2' (C24) [endoplasmic reticulum] ⇌ ceramide-2' (C24) [Golgi]. ceramide-2' (sphinganine:n-C24:0OH) transport, no gene assigned. PMID 12484746. Modeling reaction required for intercellular transport, gene unknown
- NADP(+) [cytoplasm] ⇌ NADP(+) [endoplasmic reticulum]. NADP(+) transport, no gene assigned. Modeling reaction required for intercellular transport, gene unknown
- ceramide-2 (C24) [Golgi] ⇌ ceramide-2 (C24) [endoplasmic reticulum]. ceramide transport, no gene assigned. Modeling reaction required for intercellular transport, gene unknown
- ceramide-2 (C24) + H+ + NADPH + oxygen → ceramide-3 (C24) + H2O + NADP(+) in the endoplasmic reticulum. ceramide-3 synthase (24C) (EC 1.-.-.-), encoded by YALI0F12749g. PMID 18296751, 9368039. Reaction included due to orthology and bidirectional BLAST with S. cerevisiae gene, added by getModelFromHomology
- ceramide-3 (C24) + H+ + NADPH + oxygen → ceramide-4 (C24) + H2O + NADP(+) in the endoplasmic reticulum. ceramide-4 synthase (24C) (EC 1.-.-.-), encoded by YALI0F12749g. PMID 18296751, 9368039. Reaction included due to orthology and bidirectional BLAST with S. cerevisiae gene, added by getModelFromHomology
- ceramide-4 (C24) [Golgi] ⇌ ceramide-4 (C24) [endoplasmic reticulum]. ceramide transport, no gene assigned. Modeling reaction required for intercellular transport, gene unknown
- ceramide-3 (C24) [endoplasmic reticulum] ⇌ ceramide-3 (C24) [Golgi]. ceramide-3 (Phytosphingosine:n-C24:0OH) transport, no gene assigned. PMID 12484746. Modeling reaction required for intercellular transport, gene unknown
- ceramide-1 (C26) [Golgi] ⇌ ceramide-1 (C26) [endoplasmic reticulum]. ceramide transport, no gene assigned. Modeling reaction required for intercellular transport, gene unknown
- ceramide-1 (C26) + H+ + NADPH + oxygen → ceramide-2' (C26) + H2O + NADP(+) in the endoplasmic reticulum. ceramide-1 hydroxylase (26C) (EC 1.-.-.-), encoded by YALI0F12749g. PMID 18296751, 9368039. Reaction included due to orthology and bidirectional BLAST with S. cerevisiae gene, added by getModelFromHomology
- ceramide-2' (C26) [endoplasmic reticulum] ⇌ ceramide-2' (C26) [Golgi]. ceramide-2' (sphinganine:n-C26:0OH) transport, no gene assigned. PMID 12484746. Modeling reaction required for intercellular transport, gene unknown
- ceramide-2 (C26) [Golgi] ⇌ ceramide-2 (C26) [endoplasmic reticulum]. ceramide transport, no gene assigned. Modeling reaction required for intercellular transport, gene unknown
- ceramide-2 (C26) + H+ + NADPH + oxygen → ceramide-3 (C26) + H2O + NADP(+) in the endoplasmic reticulum. ceramide-3 synthase (26C) (EC 1.-.-.-), encoded by YALI0F12749g. PMID 18296751, 9368039. Reaction included due to orthology and bidirectional BLAST with S. cerevisiae gene, added by getModelFromHomology
- ceramide-3 (C26) + H+ + NADPH + oxygen → ceramide-4 (C26) + H2O + NADP(+) in the endoplasmic reticulum. ceramide-4 synthase (26C) (EC 1.-.-.-), encoded by YALI0F12749g. PMID 18296751, 9368039. Reaction included due to orthology and bidirectional BLAST with S. cerevisiae gene, added by getModelFromHomology
- ceramide-4 (C26) [Golgi] ⇌ ceramide-4 (C26) [endoplasmic reticulum]. ceramide transport, no gene assigned. Modeling reaction required for intercellular transport, gene unknown
- ceramide-3 (C26) [endoplasmic reticulum] ⇌ ceramide-3 (C26) [Golgi]. ceramide-3 (Phytosphingosine:n-C26:0OH) transport, no gene assigned. PMID 12484746. Modeling reaction required for intercellular transport, gene unknown
- citrate [extracellular] ⇌ citrate [cytoplasm]. citrate transport, no gene assigned. Modeling reaction required for intercellular transport, gene unknown
- 2-oxoglutarate [cytoplasm] + citrate [mitochondrion] ⇌ 2-oxoglutarate [mitochondrion] + citrate [cytoplasm]. AKG transporter, mitochonrial, encoded by YALI0B10736g. PMID 20371607. Reaction included due to orthology and bidirectional BLAST with S. cerevisiae gene, added by getModelFromHomology
- 2-oxoadipic acid [mitochondrion] + 2-oxoglutarate [cytoplasm] ⇌ 2-oxoadipic acid [cytoplasm] + 2-oxoglutarate [mitochondrion]. 2-oxoadipate and 2-oxoglutarate transport, encoded by YALI0D02629g. PMID 16844075, 11013234. Reaction included due to orthology and bidirectional BLAST with S. cerevisiae gene, added by getModelFromHomology
- (S)-malate [cytoplasm] + 2-oxoglutarate [mitochondrion] → (S)-malate [mitochondrion] + 2-oxoglutarate [cytoplasm]. oxoglutarate/malate exchange, encoded by YALI0D02629g. PMID 16844075. Reaction included due to orthology and bidirectional BLAST with S. cerevisiae gene, added by getModelFromHomology
- (S)-malate [mitochondrion] + citrate [cytoplasm] ⇌ (S)-malate [cytoplasm] + citrate [mitochondrion]. citrate transport, encoded by YALI0F26323g. Reaction included due to orthology and bidirectional BLAST with S. cerevisiae gene, added by getModelFromHomology
- (S)-malate [cytoplasm] + phosphate [mitochondrion] → (S)-malate [mitochondrion] + phosphate [cytoplasm]. malate transport, encoded by YALI0B03344g. Reaction included due to orthology and bidirectional BLAST with S. cerevisiae gene, added by getModelFromHomology
- 2-oxoglutarate [cytoplasm] + (S)-malate [extracellular] ⇌ (S)-malate [cytoplasm] + 2-oxoglutarate [extracellular]. alpha-ketoglutarate/malate transporter, no gene assigned. Modeling reaction required for intercellular transport, gene unknown
- (S)-malate [extracellular] ⇌ (S)-malate [cytoplasm]. L-malate transport, encoded by YALI0E32901g or YALI0C15488g. Modeling reaction required for intercellular transport, gene unknown
- (S)-malate [peroxisome] + oxaloacetate [cytoplasm] ⇌ (S)-malate [cytoplasm] + oxaloacetate [peroxisome]. malate/oxaloacetate shuttle, no gene assigned. Modeling reaction required for intercellular transport, gene unknown
- 2-oxoglutarate [extracellular] ⇌ 2-oxoglutarate [cytoplasm]. 2-oxoglutarate transport, no gene assigned. Modeling reaction required for intercellular transport, gene unknown
- 2-oxoglutarate + oxygen + taurine → aminoacetaldehyde + CO2 + H+ + succinate + sulphite in the cytoplasm. taurine dioxygenase (EC 1.14.11.-), encoded by YALI0F22825g. PMID 10482536. Reaction included due to orthology and bidirectional BLAST with S. cerevisiae gene, added by getModelFromHomology
- phosphate [mitochondrion] + succinate [cytoplasm] → phosphate [cytoplasm] + succinate [mitochondrion]. succinate transport, encoded by YALI0C15488g. Reaction included due to orthology and bidirectional BLAST with S. cerevisiae gene, added by getModelFromHomology
- fumarate [mitochondrion] + succinate [cytoplasm] → fumarate [cytoplasm] + succinate [mitochondrion]. succinate-fumarate transport, encoded by YALI0E34672g. PMID 9395087. Reaction included due to orthology and bidirectional BLAST with S. cerevisiae gene, added by getModelFromHomology
- fumarate [extracellular] ⇌ fumarate [cytoplasm]. formate transport, no gene assigned. Modeling reaction required for intercellular transport, gene unknown
- succinate [extracellular] ⇌ succinate [cytoplasm]. succinate transport, encoded by YALI0C15488g. Modeling reaction required for intercellular transport, gene unknown
- sulphite [cytoplasm] → sulphite [extracellular]. sulfite transport, encoded by YALI0E24167g. PMID 10870099. Reaction included due to orthology with S. cerevisiae gene, added by getModelFromHomology
- 2-oxoglutarate [cytoplasm] ⇌ 2-oxoglutarate [nucleus]. 2-oxoglutarate transport, no gene assigned. Modeling reaction required for intercellular transport, gene unknown
- 2-oxoglutarate [cytoplasm] ⇌ 2-oxoglutarate [peroxisome]. AKG transporter, peroxisome, no gene assigned. Modeling reaction required for intercellular transport, gene unknown
- citrate [cytoplasm] + phosphoenolpyruvate [mitochondrion] ⇌ citrate [mitochondrion] + phosphoenolpyruvate [cytoplasm]. citrate transport, encoded by YALI0F26323g. Reaction included due to orthology and bidirectional BLAST with S. cerevisiae gene, added by getModelFromHomology
- citrate [cytoplasm] + isocitrate [mitochondrion] ⇌ citrate [mitochondrion] + isocitrate [cytoplasm]. citrate transport, encoded by YALI0F26323g. Reaction included due to orthology and bidirectional BLAST with S. cerevisiae gene, added by getModelFromHomology
- CO2 [cytoplasm] ⇌ CO2 [endoplasmic reticulum]. CO2 transport, no gene assigned. Modeling reaction required for intercellular transport, gene unknown
- CO2 [nucleus] ⇌ CO2 [cytoplasm]. CO2 transport, no gene assigned. Modeling reaction required for intercellular transport, gene unknown
- CO2 [cytoplasm] ⇌ CO2 [peroxisome]. CO2 transport, no gene assigned. Modeling reaction required for intercellular transport, gene unknown
- CO2 [cytoplasm] ⇌ CO2 [mitochondrion]. CO2 transport, no gene assigned. Modeling reaction required for intercellular transport, gene unknown
- CO2 [cytoplasm] ⇌ CO2 [extracellular]. CO2 transport, no gene assigned. Modeling reaction required for intercellular transport, gene unknown
- CoA [cytoplasm] ⇌ CoA [endoplasmic reticulum]. coenzyme A transport, no gene assigned. Modeling reaction required for intercellular transport, gene unknown
- CoA [cytoplasm] ⇌ CoA [nucleus]. coenzyme A transport, no gene assigned. Modeling reaction required for intercellular transport, gene unknown
- CoA [peroxisome] ⇌ CoA [cytoplasm]. coenzyme A transport, no gene assigned. Modeling reaction required for intercellular transport, gene unknown
- ATP + CMP → ADP + CDP in the cytoplasm. cytidylate kinase (CMP), encoded by YALI0F09339g. Reaction included due to orthology with S. cerevisiae gene
- CDP [cytoplasm] ⇌ CDP [nucleus]. CDP transport, no gene assigned. Modeling reaction required for intercellular transport, gene unknown
- CDP [cytoplasm] ⇌ CDP [endoplasmic reticulum membrane]. CDP transport, cytoplasm-ER membrane, no gene assigned. Modeling reaction required for intercellular transport, gene unknown
- ATP + dCMP ⇌ ADP + dCDP in the cytoplasm. cytidylate kinase (dCMP), encoded by YALI0F09339g. Reaction included due to orthology with S. cerevisiae gene
- dCDP [cytoplasm] ⇌ dCDP [nucleus]. dCDP transport, no gene assigned. Modeling reaction required for intercellular transport, gene unknown
- D-arabinose [extracellular] ⇌ D-arabinose [cytoplasm]. D-arabinose transport, no gene assigned. Modeling reaction required for intercellular transport, gene unknown
- D-arabinose + NAD → D-arabinono-1,4-lactone + H+ + NADH in the cytoplasm. D-arabinose 1-dehydrogenase (NAD) (EC 1.1.1.116), encoded by YALI0F30811g. PMID 17097644. Reaction included due to orthology and bidirectional BLAST with S. cerevisiae gene, added by getModelFromHomology
- D-arabinono-1,4-lactone + oxygen ⇌ dehydro-D-arabinono-1,4-lactone + hydrogen peroxide in the cytoplasm. D-arabinono-1,4-lactone oxidase (EC 1.1.3.37), encoded by YALI0A21263g. PMID 10508108. Reaction included due to orthology and bidirectional BLAST with S. cerevisiae gene, added by getModelFromHomology
- D-arabinose + NADP(+) → D-arabinono-1,4-lactone + H+ + NADPH in the cytoplasm. D-arabinose 1-dehydrogenase (NADP) (EC 1.1.1.117), encoded by YALI0A15906g or YALI0B07117g or YALI0B21780g or YALI0C09119g or YALI0C13508g or YALI0D04092g or YALI0E18348g or YALI0F06974g.
- D-erythrose 4-phosphate [cytoplasm] ⇌ D-erythrose 4-phosphate [mitochondrion]. D-erythrose 4-phosphate transport, no gene assigned. Modeling reaction required for intercellular transport, gene unknown
- D-glucitol [extracellular] ⇌ D-glucitol [cytoplasm]. D-sorbitol transport, no gene assigned. Modeling reaction required for intercellular transport, gene unknown
- D-xylose [extracellular] ⇌ D-xylose [cytoplasm]. D-xylose transport, no gene assigned. Modeling reaction required for intercellular transport, gene unknown
- deamido-NAD(+) [cytoplasm] ⇌ deamido-NAD(+) [nucleus]. deamino-NAD+ diffusion, no gene assigned. Modeling reaction required for intercellular transport, gene unknown
- deoxycytidine [extracellular] → deoxycytidine [cytoplasm]. deoxycytidine transport, no gene assigned. Modeling reaction required for intercellular transport, gene unknown
- 2'-deoxyuridine [extracellular] → 2'-deoxyuridine [cytoplasm]. deoxyuridine transport, no gene assigned. Modeling reaction required for intercellular transport, gene unknown